Pyrimidine catabolism in Enterococcus mundtii ATCC 882
Subsystem of AGORA2 Enterococcus mundtii ATCC 882, a genome-scale metabolic model of Enterococcus mundtii ATCC 882, version 2.01. It holds 6 reactions and 4 genes.

1. DCMP Deaminase, EC 3.5.4.12
   dCMP + H2O + H+ <-> dUMP + Ammonium  (cytosol)
   Genes: UAC_RS09125

2. Deoxycytidine Deaminase, EC 3.5.4.5
   Deoxycytidine + H2O + H+ -> Deoxyuridine + Ammonium  (cytosol)
   Genes: UAC_RS03350

3. DUTP Diphosphatase, EC 3.6.1.-, 3.6.1.23, 3.6.1.9
   dUTP + H2O -> dUMP + H+ + Diphosphate  (cytosol)
   Genes: UAC_RS00730

4. Cytidine Deaminase, EC 3.5.4.5
   Cytidine + H2O + H+ -> Ammonium + Uridine  (cytosol)
   Genes: UAC_RS03350

5. Pyrimidine-Nucleoside Phosphorylase (Uracil), EC 2.4.2.2, 2.4.2.3
   phosphate + Uridine <-> alpha-D-Ribose 1-phosphate + uracil  (cytosol)
   Genes: UAC_RS03360

6. pyrimidine nucleoside phosphorylase cytosine, EC 2.4.2.2
   cytosine + alpha-D-Ribose 1-phosphate <-> Cytidine + phosphate  (cytosol)
   Genes: UAC_RS03360